One subsystem of Cupriavidus_1 (cgj-tang/MAMBO_MCMC_run), a genome-scale metabolic model of an organism or community that the file does not name: 54 reactions and 69 genes.
The model file names no subsystems; reactions are grouped by the subsystem or pathway that their identifiers have in BiGG, VMH, KEGG or MetaCyc, so a group may be only a fragment of its pathway.

1. allantoate amidinohydrolase (decarboxylating), EC 3.5.3.9
   H2O + 2 H+ + Allantoate => CO2 + NH3 + Ureidoglycine  (cytosol_0)
   Genes: kb|g.1152.peg.284

2. Ureidoglycine aminohydrolase, EC 3.5.3.-, 3.5.3.26
   H2O + Ureidoglycine <=> NH3 + Ureidoglycolate  (cytosol_0)
   Genes: kb|g.1152.peg.284

3. Ureidoglycolate amidohydrolase (decarboxylating), EC 3.5.1.116, 3.5.3.19
   H2O + 2 H+ + Ureidoglycolate => CO2 + 2 NH3 + Glyoxalate  (cytosol_0)
   Genes: kb|g.1152.peg.6289

4. Allantoate amidinohydrolase, EC 3.5.3.4
   H2O + Allantoate <=> Urea + Ureidoglycolate  (cytosol_0)
   Genes: kb|g.1152.peg.6228

5. Urea amidohydrolase, EC 3.5.1.5
   H2O + 2 H+ + Urea => CO2 + 2 NH3  (cytosol_0)
   Genes: ((kb|g.1152.peg.236) and (kb|g.1152.peg.106) and (kb|g.1152.peg.456) and (kb|g.1152.peg.559)) or ((kb|g.1152.peg.892) and (kb|g.1152.peg.108) and (kb|g.1152.peg.247))

6. (S)-Ureidoglycolate:NAD+ oxidoreductase, EC 1.1.1.154, 1.1.1.350
   NAD + Ureidoglycolate <=> NADH + H+ + Oxalurate  (cytosol_0)
   Genes: kb|g.1152.peg.3468

7. (S)-Ureidoglycolate:NADP+ oxidoreductase, EC 1.1.1.154
   NADP + Ureidoglycolate <=> NADPH + H+ + Oxalurate  (cytosol_0)
   Genes: kb|g.1152.peg.3468

8. Deoxyadenosine aminohydrolase, EC 3.5.4.4
   H2O + H+ + Deoxyadenosine => NH3 + Deoxyinosine  (cytosol_0)
   Genes: (kb|g.1152.peg.5050) or (kb|g.1152.peg.215)

9. ATP:sulfate adenylyltransferase, EC 2.7.7.4
   ATP + Sulfate + H+ <=> PPi + APS  (cytosol_0)
   Genes: ((kb|g.1152.peg.2530) or (kb|g.1152.peg.4636)) or ((kb|g.1152.peg.4762) or (kb|g.1152.peg.2887))

10. ATP:adenylylsulfate 3'-phosphotransferase, EC 2.7.1.25
   ATP + APS <=> ADP + 3-phosphoadenylylsulfate  (cytosol_0)
   Genes: kb|g.1152.peg.4762

11. GMP:pyrophosphate phosphoribosyltransferase, EC 2.4.2.22, 2.4.2.7, 2.4.2.8
   PRPP + Guanine => PPi + GMP  (cytosol_0)
   Genes: (kb|g.1152.peg.2597) or (kb|g.1152.peg.1246)

12. ATP:(d)GMP phosphotransferase, EC 2.7.4.8
   ATP + GMP <=> ADP + GDP  (cytosol_0)
   Genes: (kb|g.1152.peg.185) or (kb|g.1152.peg.4869)

13. ATP:deoxyadenosine 5'-phosphotransferase, EC 2.7.1.76
   ATP + Deoxyadenosine <=> ADP + dAMP  (cytosol_0)
   Genes: (kb|g.1152.peg.2899) and (kb|g.1152.peg.2899)

14. ATP:AMP phosphotransferase, EC 2.7.4.11, 2.7.4.3
   ATP + dAMP <=> ADP + dADP  (cytosol_0)
   Genes: kb|g.1152.peg.6359

15. ATP:nucleoside-diphosphate phosphatransferase, EC 2.7.4.6
   ATP + dADP <=> ADP + dATP  (cytosol_0)
   Genes: kb|g.1152.peg.1496

16. ATP:GTP 3'-pyrophosphotransferase, EC 2.7.6.5
   ATP + GTP <=> AMP + Guanosine 5'-triphosphate,3'-diphosphate  (cytosol_0)
   Genes: (kb|g.1152.peg.358) or (kb|g.1152.peg.135)

17. Guanosine-3',5'-bis(diphosphate) 3'-pyrophosphohydrolase, EC 3.1.7.2
   H2O + Guanosine 3',5'-bis(diphosphate) => PPi + GDP  (cytosol_0)
   Genes: kb|g.1152.peg.358

18. Ribonucleotide reductase: ADP, EC 1.17.4.1
   ADP + trdrd => H2O + dADP + trdox  (cytosol_0)
   Genes: (kb|g.1152.peg.2835) or (kb|g.1152.peg.2108)

19. Adenosine aminohydrolase, EC 3.5.4.4
   H2O + H+ + Adenosine => NH3 + Inosine  (cytosol_0)
   Genes: (kb|g.1152.peg.5050) or (kb|g.1152.peg.215)

20. 1-(5-Phosphoribosyl)-5-amino-4-carboxyimidazole:L-aspartate ligase, EC 6.3.2.6
   ATP + L-Aspartate + 5'-Phosphoribosyl-4-carboxy-5-aminoimidazole => ADP + Phosphate + 2 H+ + SAICAR  (cytosol_0)
   Genes: kb|g.1152.peg.6380

21. 1-(5'-Phosphoribosyl)-5-amino-4-(N-succinocarboxamide)-imidazole, EC 4.3.2.2
   SAICAR <=> Fumarate + AICAR  (cytosol_0)
   Genes: kb|g.1152.peg.2596

22. N6-(1,2-Dicarboxyethyl)AMP AMP-lyase, EC 4.3.2.2
   Adenylosuccinate <=> AMP + Fumarate  (cytosol_0)
   Genes: kb|g.1152.peg.2596

23. 10-Formyltetrahydrofolate:5'-phosphoribosyl-5-amino-4-, EC 2.1.2.3
   10-Formyltetrahydrofolate + AICAR <=> Tetrahydrofolate + FAICAR  (cytosol_0)
   Genes: (kb|g.1152.peg.6712) and (kb|g.1152.peg.6712)

24. 10-Formyltetrahydrofolate:5'-phosphoribosylglycinamide, EC 2.1.2.2
   10-Formyltetrahydrofolate + GAR <=> H+ + Tetrahydrofolate + N-Formyl-GAR  (cytosol_0)
   Genes: kb|g.1152.peg.2444

25. 5'-Phosphoribosylformylglycinamide:L-glutamine amido-ligase, EC 6.3.5.3
   H2O + ATP + L-Glutamine + N-Formyl-GAR => ADP + Phosphate + L-Glutamate + H+ + 5'-Phosphoribosylformylglycinamidine  (cytosol_0)
   Genes: unknown gene and (kb|g.1152.peg.848) and (kb|g.1152.peg.848)

26. 2-(Formamido)-N1-(5-phosphoribosyl)acetamidine cyclo-ligase, EC 6.3.3.1
   ATP + 5'-Phosphoribosylformylglycinamidine <=> ADP + Phosphate + H+ + AIR  (cytosol_0)
   Genes: kb|g.1152.peg.2495

27. IMP 1,2-hydrolase (decyclizing), EC 2.1.2.3, 3.5.4.10
   H2O + IMP <=> FAICAR  (cytosol_0)
   Genes: (kb|g.1152.peg.6712) and (kb|g.1152.peg.6712)

28. P1,P4-Bis(5'-nucleosyl)-tetraphosphate nucleotidebisphosphohydrolase, EC 3.6.1.41
   H2O + AppppA => 2 ADP  (cytosol_0)
   Genes: kb|g.1152.peg.2240

29. IMP:pyrophosphate phosphoribosyltransferase, EC 2.4.2.8
   PRPP + HYXN => PPi + IMP  (cytosol_0)
   Genes: kb|g.1152.peg.2597

30. IMP:NAD+ oxidoreductase, EC 1.1.1.205
   H2O + NAD + IMP <=> NADH + H+ + XMP  (cytosol_0)
   Genes: (kb|g.1152.peg.3610) or (kb|g.1152.peg.1285) or (kb|g.1152.peg.327)

31. Xanthosine-5'-phosphate:L-glutamine amido-ligase (AMP-forming), EC 6.3.5.2
   H2O + ATP + L-Glutamine + XMP => PPi + AMP + L-Glutamate + H+ + GMP  (cytosol_0)
   Genes: kb|g.1152.peg.1407

32. IMP:L-aspartate ligase (GDP-forming), EC 6.3.4.4
   GTP + L-Aspartate + IMP => Phosphate + GDP + 2 H+ + Adenylosuccinate  (cytosol_0)
   Genes: (kb|g.1152.peg.5973) or (kb|g.1152.peg.1097)

33. ADPribose ribophosphohydrolase, EC 3.6.1.-, 3.6.1.13, 3.6.1.21
   H2O + ADPribose => AMP + ribose-5-phosphate  (cytosol_0)
   Genes: kb|g.1152.peg.775

34. AMP phosphoribohydrolase, EC 3.2.2.4
   H2O + AMP <=> ribose-5-phosphate + Adenine  (cytosol_0)
   Genes: kb|g.1152.peg.3428

35. AMP:pyrophosphate phosphoribosyltransferase, EC 2.4.2.7, 2.4.2.8
   PRPP + Adenine => PPi + AMP  (cytosol_0)
   Genes: kb|g.1152.peg.6297

36. ATP:nucleoside-diphosphate phosphatransferase, EC 2.7.4.6
   ATP + IDP <=> ADP + ITP  (cytosol_0)
   Genes: kb|g.1152.peg.1496

37. Xanthine:NAD+ oxidoreductase, EC 1.17.1.4
   H2O + NAD + HYXN <=> NADH + H+ + XAN  (cytosol_0)
   Genes: (kb|g.1152.peg.4009) or (kb|g.1152.peg.997) or ((kb|g.1152.peg.4110) or (kb|g.1152.peg.413)) or (kb|g.1152.peg.5810) or (kb|g.1152.peg.4247)

38. xanthine:NAD+ oxidoreductase, EC 1.1.1.204, 1.17.1.4
   H2O + NAD + XAN => NADH + H+ + Urate  (cytosol_0)
   Genes: ((kb|g.1152.peg.4009) and ((kb|g.1152.peg.4110) or (kb|g.1152.peg.413)) and (kb|g.1152.peg.4247)) or (kb|g.1152.peg.997) or (kb|g.1152.peg.5810)

39. XMP:pyrophosphate phosphoribosyltransferase, EC 2.4.2.22, 2.4.2.8
   PRPP + XAN => PPi + XMP  (cytosol_0)
   Genes: (kb|g.1152.peg.2597) or (kb|g.1152.peg.1246)

40. 5-Phosphoribosylamine:pyrophosphate phosphoribosyltransferase, EC 2.4.2.14
   H2O + L-Glutamine + PRPP => PPi + L-Glutamate + 5-Phosphoribosylamine  (cytosol_0)
   Genes: kb|g.1152.peg.2695

41. 5-Phospho-D-ribosylamine:glycine ligase (ADP-forming), EC 6.3.4.13
   ATP + Glycine + 5-Phosphoribosylamine => ADP + Phosphate + H+ + GAR  (cytosol_0)
   Genes: kb|g.1152.peg.17

42. ATP:AMP phosphotransferase, EC 2.7.4.3
   ATP + AMP <=> 2 ADP  (cytosol_0)
   Genes: kb|g.1152.peg.6359

43. 1-(5-Phospho-D-ribosyl)-5-amino-4-imidazolecarboxylate carboxy-lyase, EC 4.1.1.21
   H+ + 5'-Phosphoribosyl-4-carboxy-5-aminoimidazole => CO2 + AIR  (cytosol_0)
   Genes: (kb|g.1152.peg.6186) or (kb|g.1152.peg.6160)

44. Ribonucleotide reductase: GDP, EC 1.17.4.1
   GDP + trdrd => H2O + dGDP + trdox  (cytosol_0)
   Genes: (kb|g.1152.peg.2835) or (kb|g.1152.peg.2108)

45. ATP:(d)GMP phosphotransferase, EC 2.7.4.12, 2.7.4.8
   ATP + dGMP <=> ADP + dGDP  (cytosol_0)
   Genes: (kb|g.1152.peg.185) or (kb|g.1152.peg.4869)

46. ATP:nucleoside-diphosphate phosphatransferase, EC 2.7.4.6
   ATP + dGDP <=> ADP + dGTP  (cytosol_0)
   Genes: kb|g.1152.peg.1496

47. dGTP triphosphohydrolase, EC 3.1.5.1
   H2O + dGTP <=> H+ + Deoxyguanosine + Triphosphate  (cytosol_0)
   Genes: kb|g.1152.peg.3605

48. ATP:deoxyguanosine 5'-phosphotransferase, EC 2.7.1.113
   ATP + Deoxyguanosine <=> ADP + dGMP  (cytosol_0)
   Genes: (kb|g.1152.peg.2899) and (kb|g.1152.peg.2899)

49. ATP pyrophosphate-lyase (cyclizing), EC 4.6.1.1
   ATP => PPi + cAMP  (cytosol_0)
   Genes: (kb|g.1152.peg.638) or (kb|g.1152.peg.3023) or (kb|g.1152.peg.5166) or (kb|g.1152.peg.636) or (kb|g.1152.peg.3511) or (kb|g.1152.peg.4922) or (kb|g.1152.peg.5936) or (kb|g.1152.peg.1416) or (kb|g.1152.peg.5433) or (kb|g.1152.peg.3627) or (kb|g.1152.peg.1750) or (kb|g.1152.peg.5450)

50. Guanine aminohydrolase, EC 3.5.4.3
   H2O + H+ + Guanine => NH3 + XAN  (cytosol_0)
   Genes: (kb|g.1152.peg.86) or (kb|g.1152.peg.285)

51. ATP:nucleoside-diphosphate phosphatransferase, EC 2.7.4.6
   ATP + GDP <=> ADP + GTP  (cytosol_0)
   Genes: kb|g.1152.peg.1496

52. ATP phosphohydrolase (protein-secreting), EC 3.6.1.15, 3.6.1.3, 3.6.1.5
   H2O + ATP => ADP + Phosphate + H+  (cytosol_0)
   Genes: unknown gene

53. rxn04457
   H+ + 5-Hydroxy-2-oxo-4-ureido-2,5-dihydro-1H-imidazole-5-carboxylate => CO2 + (R)-Allantoin  (cytosol_0)
   Genes: unknown gene

54. rxn04456, EC 4.1.1.-
   H+ + 5-Hydroxy-2-oxo-4-ureido-2,5-dihydro-1H-imidazole-5-carboxylate => CO2 + Allantoin  (cytosol_0)
   Genes: unknown gene

Subsystem: Purine metabolism